One subsystem of AGORA2 Streptococcus pneumoniae GA14798, a genome-scale metabolic model of Streptococcus pneumoniae GA14798, version 2.01: 22 reactions and 14 genes.

reaction | equation | compartment | EC | gene rule | PMID
Carbamoyl-Phosphate Synthase (Glutamine-Hydrolysing) | 2 ATP + L-glutamine + H2O + Bicarbonate → 2 ADP + Carbamoyl phosphate + L-glutamate + 2 H+ + phosphate | cytosol | 6.3.5.5 | 760778.3.1129_1.peg or 760778.3.1130_4.peg | -
aspartate carbamoyltransferase | L-aspartate + Carbamoyl phosphate → N-Carbamoyl-L-aspartate + H+ + phosphate | cytosol | 2.1.3.2 | 760778.3.1131_5.peg | -
Dihydroorotase | (S)-dihydroorotate + H2O ⇌ N-Carbamoyl-L-aspartate + H+ | cytosol | 3.5.2.3 | 760778.3.1025_6.peg | -
CTP Synthase (Glutamine) | ATP + L-glutamine + H2O + UTP → ADP + CTP + L-glutamate + 2 H+ + phosphate | cytosol | 6.3.4.2 | 760778.3.487_19.peg | -
Fumarate dependent DHORD | (S)-dihydroorotate + Fumarate → Orotate + Succinate | cytosol | 1.3.98.1 | 760778.3.1307_9.peg | -
Orotidine-5-phosphate pyrophosphate phosphoribosyltransferase | Orotate + 5-Phospho-alpha-D-ribose 1-diphosphate → Orotidine 5-phosphate + Diphosphate | cytosol | 2.4.2.10 | 760778.3.671_13.peg | -
Orotidine-5-Phosphate Decarboxylase | H+ + Orotidine 5-phosphate → CO2 + UMP | cytosol | 4.1.1.23 | 760778.3.670_14.peg | -
Uridine Kinase (ATP:Uridine) | ATP + Uridine → ADP + H+ + UMP | cytosol | 2.7.1.213, 2.7.1.48 | SPAR37_RS08455 | -
cytidine kinase (dCTP:Cytidine) | Cytidine + dCTP → CMP + dCDP + H+ | cytosol | 2.7.1.48 | SPAR37_RS08455 | -
cytidine kinase (dUTP:Cytidine) | Cytidine + dUTP → CMP + dUDP + H+ | cytosol | 2.7.1.48 | SPAR37_RS08455 | -
cytidine kinase (dATP:Cytidine) | Cytidine + dATP → CMP + dADP + H+ | cytosol | 2.7.1.48 | SPAR37_RS08455 | -
cytidine kinase (dGTP:Cytidine) | Cytidine + dGTP → CMP + dGDP + H+ | cytosol | 2.7.1.48 | SPAR37_RS08455 | -
cytidine kinase (dTTP:Cytidine) | Cytidine + dTTP → CMP + dTDP + H+ | cytosol | 2.7.1.48 | SPAR37_RS08455 | -
uridine kinase (GTP:Uridine) | GTP + Uridine → GDP + H+ + UMP | cytosol | 2.7.1.48 | SPAR37_RS08455 | -
uridine kinase (ITP:Uridine) | ITP(3-) + Uridine → H+ + IDP(3-) + UMP | cytosol | 2.7.1.48 | SPAR37_RS08455 | -
uridine kinase (UTP:Uridine) | Uridine + UTP → H+ + UDP + UMP | cytosol | 2.7.1.48 | SPAR37_RS08455 | -
uridine kinase (dCTP:Uridine) | dCTP + Uridine → dCDP + H+ + UMP | cytosol | 2.7.1.48 | SPAR37_RS08455 | -
uridine kinase (dUTP:Uridine) | dUTP + Uridine → dUDP + H+ + UMP | cytosol | 2.7.1.48 | SPAR37_RS08455 | -
uridine kinase (dATP:Uridine) | dATP + Uridine → dADP + H+ + UMP | cytosol | 2.7.1.48 | SPAR37_RS08455 | -
uridine kinase (dGTP:Uridine) | dGTP + Uridine → dGDP + H+ + UMP | cytosol | 2.7.1.48 | SPAR37_RS08455 | -
uridine kinase (dTTP:Uridine) | dTTP + Uridine → dTDP + H+ + UMP | cytosol | 2.7.1.48 | SPAR37_RS08455 | -
yUMP synthetase | alpha-D-Ribose 5-phosphate + uracil ⇌ H2O + Pseudouridine 5-phosphate | cytosol | 4.2.1.70 | (SPAR37_RS10520 and SPAR37_RS08465) or (SPAR37_RS04710 and unknown genes and SPAR37_RS07180 and unknown gene and SPAR37_RS11760) | -

Subsystem: Pyrimidine synthesis